Cardiolipin Biosynthesis CL(18:0/16:0/18:1(9Z)/20:3(11Z,14Z,17Z)) (SMP0212071)

Organism: Homo sapiens
Category: Metabolite Pathway / Metabolic

Reactions among these elements
1. Cytidine triphosphate + PA(18:0/16:0) => Pyrophosphate + CDP-DG(18:0/16:0); catalyst: Phosphatidate cytidylyltransferase 2 (CDS2)
2. Dihydroxyacetone phosphate + NADH => Glycerol 3-phosphate + NAD; catalyst: Glycerol-3-phosphate dehydrogenase [NAD(+)], cytoplasmic (GPD1)
3. CDP-DG(18:0/16:0) + Glycerol 3-phosphate => PGP(18:0/16:0) + Cytidine monophosphate; catalyst: CDP-diacylglycerol--glycerol-3-phosphate 3-phosphatidyltransferase, mitochondrial (PGS1)

Proteins
Glycerol-3-phosphate dehydrogenase [NAD(+)], cytoplasmic (GPD1, P21695); 1-Acyl-sn-glycerol-3-phosphate acyltransferase epsilon (AGPAT5, Q9NUQ2); Phosphatidate cytidylyltransferase 2 (CDS2, O95674); CDP-diacylglycerol--glycerol-3-phosphate 3-phosphatidyltransferase, mitochondrial (PGS1, Q32NB8); Phosphatidylglycerophosphatase and protein-tyrosine phosphatase 1 (PTPMT1, Q8WUK0); Cardiolipin synthase (CRLS1, Q9UJA2); Glycerol-3-phosphate acyltransferase

Genes in the diagram
GPAM

Metabolites
CDP-DG(18:0/16:0); Coenzyme A; Cytidine monophosphate; Cytidine triphosphate; Dihydroxyacetone phosphate; Glycerol 3-phosphate; Heptadecanoyl-CoA; Hydrogen Ion; LysoPA(18:0/0:0); NAD; NADH; PA(18:0/16:0); PG(16:0/16:0); PGP(18:0/16:0); Phosphate; Pyrophosphate; Water

Summary
Cardiolipin (CL) is an important component of the inner mitochondrial membrane where it constitutes about 20% of the total lipid composition. It is essential for the optimal function of numerous enzymes that are involved in mitochondrial energy metabolism (Wikipedia). Cardiolipin biosynthesis occurs mainly in the mitochondria, but there also exists an alternative synthesis route for CDP-diacylglycerol that takes place in the endoplasmic reticulum. This second route may supplement this pathway. All membrane-localized enzymes are coloured dark green in the image. First, dihydroxyacetone phosphate (or glycerone phosphate) from glycolysis is used by the cytosolic enzyme glycerol-3-phosphate dehydrogenase [NAD(+)] to synthesize sn-glycerol 3-phosphate. Second, the mitochondrial outer membrane enzyme glycerol-3-phosphate acyltransferase esterifies an acyl-group to the sn-1 position of sn-glycerol 3-phosphate to form 1-acyl-sn-glycerol 3-phosphate (lysophosphatidic acid or LPA). Third, the enzyme 1-acyl-sn-glycerol-3-phosphate acyltransferase converts LPA into phosphatidic acid (PA or 1,2-diacyl-sn-glycerol 3-phosphate) by esterifying an acyl-group to the sn-2 position of the glycerol backbone. PA is then transferred to the inner mitochondrial membrane to continue cardiolipin synthesis. Fourth, magnesium-dependent phosphatidate cytidylyltransferase catalyzes the conversion of PA into CDP-diacylglycerol. Fifth, CDP-diacylglycerol--glycerol-3-phosphate 3-phosphatidyltransferase synthesizes phosphatidylglycerophosphate (PGP). Sixth, phosphatidylglycerophosphatase and protein-tyrosine phosphatase dephosphorylates PGP to form phosphatidylglycerol (PG). Last, cardiolipin synthase catalyzes the synthesis of cardiolipin by transferring a phosphatidyl group from a second CDP-diacylglycerol to PG. It requires a divalent metal cation cofactor.

References
PMID 16678169, PMID 21173190, PMID 22409430, PMID 18238778, PMID 16460752, PMID 24549054, PMID 7772607, PMID 14702039, PMID 17974005